A KEGG organism pathway
Organism: Porphyromonas crevioricanis (Prokaryotes > Bacteria > Bacteroidota > Porphyromonas)
Projected from a reference pathway through KEGG orthologs, so not all of it need apply to this organism.

[Reaction sequence 1]
1) Glycerone phosphate <=> D-Glyceraldehyde 3-phosphate. D-Glyceraldehyde 3-phosphate <=> Glycerone phosphate (R01015, EC 5.3.1.1). Catalysed by triosephosphate isomerase (TIM): tpiA (NCTC12858_00316).
2) D-Glyceraldehyde 3-phosphate <=> 3-Phospho-D-glyceroyl phosphate. D-Glyceraldehyde 3-phosphate + Orthophosphate + NAD+ <=> 3-Phospho-D-glyceroyl phosphate + NADH + H+ (R01061, EC 1.2.1.12). Catalysed by glyceraldehyde 3-phosphate dehydrogenase (phosphorylating): gapA (NCTC12858_00103).
3) 3-Phospho-D-glyceroyl phosphate <=> 3-Phospho-D-glycerate. ATP + 3-Phospho-D-glycerate <=> ADP + 3-Phospho-D-glyceroyl phosphate (R01512, EC 2.7.2.3). Catalysed by phosphoglycerate kinase: pgk (NCTC12858_01798).
4) 3-Phospho-D-glycerate <=> 2-Phospho-D-glycerate. 2-Phospho-D-glycerate <=> 3-Phospho-D-glycerate (R01518, EC 5.4.2.11, 5.4.2.12). Catalysed by 2,3-bisphosphoglycerate-dependent phosphoglycerate mutase: gpmA (NCTC12858_00672); 2,3-bisphosphoglycerate-independent phosphoglycerate mutase: NCTC12858_01039.
5) 2-Phospho-D-glycerate <=> Phosphoenolpyruvate. 2-Phospho-D-glycerate <=> Phosphoenolpyruvate + H2O (R00658, EC 4.2.1.11). Catalysed by enolase 1/2/3: eno (NCTC12858_01469).
6) Phosphoenolpyruvate => Pyruvate. ATP + Pyruvate <=> ADP + Phosphoenolpyruvate (R00200, EC 2.7.1.40). Catalysed by pyruvate kinase: pyk (NCTC12858_01415).

[Reaction sequence 2]
1) D-Fructose 6-phosphate + D-Glyceraldehyde 3-phosphate <=> D-Erythrose 4-phosphate + D-Xylulose 5-phosphate (R01067, EC 2.2.1.1). Catalysed by transketolase: tkt (NCTC12858_00731).
2) D-Erythrose 4-phosphate + D-Fructose 6-phosphate <=> Sedoheptulose 7-phosphate + D-Glyceraldehyde 3-phosphate. Sedoheptulose 7-phosphate + D-Glyceraldehyde 3-phosphate <=> D-Erythrose 4-phosphate + D-Fructose 6-phosphate (R08575, EC 2.2.1.2). Catalysed by transaldolase: tal (NCTC12858_00036).
3) Sedoheptulose 7-phosphate + D-Glyceraldehyde 3-phosphate <=> D-Ribose 5-phosphate + D-Xylulose 5-phosphate (R01641, EC 2.2.1.1). Catalysed by transketolase: tkt.
4) D-Xylulose 5-phosphate <=> D-Ribulose 5-phosphate. D-Ribulose 5-phosphate <=> D-Xylulose 5-phosphate (R01529, EC 5.1.3.1). Catalysed by ribulose-phosphate 3-epimerase: rpe (NCTC12858_00516).
5) D-Ribulose 5-phosphate <=> D-Ribose 5-phosphate. D-Ribose 5-phosphate <=> D-Ribulose 5-phosphate (R01056, EC 5.3.1.6). Catalysed by ribose 5-phosphate isomerase B: rpiB (NCTC12858_00730).

[Reaction sequence 3]
1) 3-Phospho-D-glycerate <=> 3-Phosphonooxypyruvate. 3-Phospho-D-glycerate + NAD+ <=> 3-Phosphonooxypyruvate + NADH + H+ (R01513, EC 1.1.1.95). Catalysed by D-3-phosphoglycerate dehydrogenase / 2-oxoglutarate reductase: serA (NCTC12858_01559).
2) 3-Phosphonooxypyruvate <=> O-Phospho-L-serine. O-Phospho-L-serine + 2-Oxoglutarate <=> 3-Phosphonooxypyruvate + L-Glutamate (R04173, EC 2.6.1.52). Catalysed by phosphoserine aminotransferase: serC (NCTC12858_01560).
3) O-Phospho-L-serine => L-Serine. O-Phospho-L-serine + H2O <=> L-Serine + Orthophosphate (R00582, EC 3.1.3.3). Catalysed by phosphoserine phosphatase: serB (NCTC12858_00839).

[Reaction sequence 4 (genes listed for only part of it)]
1) L-Aspartate => 4-Phospho-L-aspartate. ATP + L-Aspartate <=> ADP + 4-Phospho-L-aspartate (R00480, EC 2.7.2.4). Catalysed by aspartate kinase: lysC (NCTC12858_01849).
2) 4-Phospho-L-aspartate => L-Aspartate 4-semialdehyde. L-Aspartate 4-semialdehyde + Orthophosphate + NADP+ <=> 4-Phospho-L-aspartate + NADPH + H+ (R02291, EC 1.2.1.11). Catalysed by aspartate-semialdehyde dehydrogenase: asd (NCTC12858_00397).
3) L-Aspartate 4-semialdehyde => (2S,4S)-4-Hydroxy-2,3,4,5-tetrahydrodipicolinate. L-Aspartate 4-semialdehyde + Pyruvate <=> (2S,4S)-4-Hydroxy-2,3,4,5-tetrahydrodipicolinate + H2O (R10147, EC 4.3.3.7). Catalysed by 4-hydroxy-tetrahydrodipicolinate synthase: dapA (NCTC12858_00650).
4) (2S,4S)-4-Hydroxy-2,3,4,5-tetrahydrodipicolinate => 2,3,4,5-Tetrahydrodipicolinate. 2,3,4,5-Tetrahydrodipicolinate + NAD+ + H2O <=> (2S,4S)-4-Hydroxy-2,3,4,5-tetrahydrodipicolinate + NADH + H+ (R04198, EC 1.17.1.8). Catalysed by 4-hydroxy-tetrahydrodipicolinate reductase: dapB (NCTC12858_00793). Alternatively: 2,3,4,5-Tetrahydrodipicolinate + NADP+ + H2O <=> (2S,4S)-4-Hydroxy-2,3,4,5-tetrahydrodipicolinate + NADPH + H+ (R04199, EC 1.17.1.8). Catalysed by 4-hydroxy-tetrahydrodipicolinate reductase: dapB.
5) 2,3,4,5-Tetrahydrodipicolinate => L-2-Amino-6-oxoheptanedioate. L-2-Amino-6-oxoheptanedioate <=> 2,3,4,5-Tetrahydrodipicolinate + H2O (R04336). Non-enzymatic.
6) L-2-Amino-6-oxoheptanedioate => meso-2,6-Diaminoheptanedioate. meso-2,6-Diaminoheptanedioate + NADP+ + H2O <=> L-2-Amino-6-oxoheptanedioate + Ammonia + NADPH + H+ (R02755, EC 1.4.1.16). Catalysed by diaminopimelate dehydrogenase: ddh (NCTC12858_00444).
7) meso-2,6-Diaminoheptanedioate => L-Lysine. Reaction R00451. No gene is listed for this step.

[Reaction sequence 5 (genes listed for only part of it)]
1) Phosphoenolpyruvate + D-Erythrose 4-phosphate => 2-Dehydro-3-deoxy-D-arabino-heptonate 7-phosphate. Reaction R01826. No gene is listed for this step.
2) 2-Dehydro-3-deoxy-D-arabino-heptonate 7-phosphate => 3-Dehydroquinate. 2-Dehydro-3-deoxy-D-arabino-heptonate 7-phosphate <=> 3-Dehydroquinate + Orthophosphate (R03083, EC 4.2.3.4). Catalysed by 3-dehydroquinate synthase: aroB (NCTC12858_00762).
3) 3-Dehydroquinate => 3-Dehydroshikimate. 3-Dehydroquinate <=> 3-Dehydroshikimate + H2O (R03084, EC 4.2.1.10). Catalysed by 3-dehydroquinate dehydratase II: yqhS (NCTC12858_01416).
4) 3-Dehydroshikimate => Shikimate. Reaction R02413. No gene is listed for this step.
5) Shikimate => Shikimate 3-phosphate. ATP + Shikimate <=> ADP + Shikimate 3-phosphate (R02412, EC 2.7.1.71). Catalysed by shikimate kinase: aroK (NCTC12858_00518).
6) Shikimate 3-phosphate => 5-O-(1-Carboxyvinyl)-3-phosphoshikimate. Phosphoenolpyruvate + Shikimate 3-phosphate <=> Orthophosphate + 5-O-(1-Carboxyvinyl)-3-phosphoshikimate (R03460, EC 2.5.1.19). Catalysed by 3-phosphoshikimate 1-carboxyvinyltransferase: aroA (NCTC12858_00004).
7) 5-O-(1-Carboxyvinyl)-3-phosphoshikimate => Chorismate. 5-O-(1-Carboxyvinyl)-3-phosphoshikimate <=> Chorismate + Orthophosphate (R01714, EC 4.2.3.5). Catalysed by chorismate synthase: aroC (NCTC12858_01358).

[Reaction sequence 6 (genes listed for only part of it)]
1) D-Ribulose 5-phosphate + Formaldehyde <=> D-arabino-Hex-3-ulose 6-phosphate. Reaction R05338. No gene is listed for this step.
2) D-arabino-Hex-3-ulose 6-phosphate <=> D-Fructose 6-phosphate. Reaction R05339. No gene is listed for this step.
3) D-Fructose 6-phosphate <=> D-Fructose 1,6-bisphosphate. ATP + D-Fructose 6-phosphate <=> ADP + D-Fructose 1,6-bisphosphate (R00756, EC 2.7.1.11). Catalysed by 6-phosphofructokinase 1: pfkA_2 (NCTC12858_00903).
4) D-Fructose 1,6-bisphosphate <=> D-Glyceraldehyde 3-phosphate. D-Fructose 1,6-bisphosphate <=> Glycerone phosphate + D-Glyceraldehyde 3-phosphate (R01068, EC 4.1.2.13). Catalysed by fructose-bisphosphate aldolase, class II: fda (NCTC12858_00006).

[Further reactions]
3-Methyl-2-oxobutanoic acid <=> L-Valine. L-Valine + 2-Oxoglutarate <=> 3-Methyl-2-oxobutanoic acid + L-Glutamate (R01214, EC 2.6.1.42). Catalysed by branched-chain amino acid aminotransferase: ilvE (NCTC12858_01764).
(S)-3-Methyl-2-oxopentanoic acid <=> L-Isoleucine. L-Isoleucine + 2-Oxoglutarate <=> (S)-3-Methyl-2-oxopentanoic acid + L-Glutamate (R02199, EC 2.6.1.42). Catalysed by branched-chain amino acid aminotransferase: ilvE.
L-Methionine => S-Adenosyl-L-methionine. Orthophosphate + Diphosphate + S-Adenosyl-L-methionine <=> ATP + L-Methionine + H2O (R00177, EC 2.5.1.6). Catalysed by S-adenosylmethionine synthetase: metK (NCTC12858_00559).
Chorismate => Anthranilate. Chorismate + Ammonia <=> Anthranilate + Pyruvate + H2O (R00985, EC 4.1.3.27). Catalysed by anthranilate synthase component II: trpG (NCTC12858_00626).
Chorismate => Anthranilate. Chorismate + L-Glutamine <=> Anthranilate + Pyruvate + L-Glutamate (R00986, EC 4.1.3.27). Catalysed by anthranilate synthase component II: trpG.
Chorismate <=> Prephenate (R01715, EC 5.4.99.5). Catalysed by chorismate mutase: aroF (NCTC12858_01090).
D-Ribose 5-phosphate => 5-Phospho-alpha-D-ribose 1-diphosphate. ATP + D-Ribose 5-phosphate <=> AMP + 5-Phospho-alpha-D-ribose 1-diphosphate (R01049, EC 2.7.6.1). Catalysed by ribose-phosphate pyrophosphokinase: prs (NCTC12858_00219).
Pyruvate => Oxaloacetate. ATP + Pyruvate + HCO3- <=> ADP + Orthophosphate + Oxaloacetate (R00344, EC 6.4.1.1). Catalysed by pyruvate carboxylase subunit B: NCTC12858_01783.
L-Aspartate => L-Asparagine. ATP + L-Aspartate + L-Glutamine + H2O <=> AMP + Diphosphate + L-Asparagine + L-Glutamate (R00578, EC 6.3.5.4). Catalysed by asparagine synthase (glutamine-hydrolysing): NCTC12858_01842.
L-Glutamine => L-Glutamate. 2 L-Glutamate + NADP+ <=> L-Glutamine + 2-Oxoglutarate + NADPH + H+ (R00114, EC 1.4.1.13). Catalysed by glutamate synthase (NADPH) small chain: gltD (NCTC12858_01428).
Glycine <=> L-Serine. 5,10-Methylenetetrahydrofolate + Glycine + H2O <=> Tetrahydrofolate + L-Serine (R00945, EC 2.1.2.1). Catalysed by glycine hydroxymethyltransferase: glyA (NCTC12858_01230).
L-Serine => Pyruvate. L-Serine <=> Pyruvate + Ammonia (R00220, EC 4.3.1.17). Catalysed by L-serine dehydratase: sdaB (NCTC12858_00509).
L-Leucine <=> 4-Methyl-2-oxopentanoate. L-Leucine + 2-Oxoglutarate <=> 4-Methyl-2-oxopentanoate + L-Glutamate (R01090, EC 2.6.1.42). Catalysed by branched-chain amino acid aminotransferase: ilvE.

This pathway is Biosynthesis of amino acids - Porphyromonas crevioricanis.
KEGG pathway pcre01230
Class: Pathway map

[Modules complete in this genome]
Serine biosynthesis, glycerate-3P => serine (M00020)
Glycolysis, core module involving three-carbon compounds (M00002)
PRPP biosynthesis, ribose-5P => PRPP (M00005)
Pentose phosphate pathway, non-oxidative phase, fructose-6P => ribose-5P (M00007)
